Gut microbiome atlas model msp_0136: Starch and sucrose metabolism
Organism: Prevotella sp. P4-51 & PA-67 & P5-64 & P5-108 & CAG:474 (metagenomic species pangenome msp_0136)
22 reactions.
The model file names no subsystems; reactions are grouped by the subsystem or pathway that their identifiers have in BiGG, VMH, KEGG or MetaCyc, so a group may be only a fragment of its pathway.

reaction | equation | compartment | EC | gene rule | PMID
rxn00020: beta-D-Glucoside glucohydrolase | H2O + CELB => 2 beta-D-Glucose | cytosol | 3.2.1.21 | - | -
rxn00222: 1,4-beta-D-Glucan glucohydrolase | H2O + CELB => 2 D-Glucose | cytosol | 3.2.1.74, 3.2.1.21 | - | -
rxn00698: Cellobiose:orthophosphate alpha-D-glucosyltransferase | Phosphate + H+ + CELB <=> D-Glucose + Glucose-1-phosphate | cytosol | 2.4.1.20 | - | -
rxn08126: Amylomaltase (maltotriose) | Maltose + Amylotriose <=> D-Glucose + Maltotetraose | cytosol | 2.4.1.25 | - | -
rxn08127: Amylomaltase (maltotetraose) | Maltose + Maltotetraose <=> D-Glucose + Maltopentaose | cytosol | 2.4.1.25 | - | -
rxn08128: Amylomaltase (maltopentaose) | Maltose + Maltopentaose <=> D-Glucose + Maltohexaose | cytosol | 2.4.1.25 | - | -
rxn00695: ATP:alpha-D-glucose-1-phosphate adenyltransferase | ATP + Glucose-1-phosphate <=> PPi + ADPglucose | cytosol | 2.7.7.27 | - | -
rxn06096: 1,4-alpha-D-Glucan:orthophosphate alpha-D-glucosyltransferase | Phosphate + H+ + Starch <=> Glucose-1-phosphate + Amylose | cytosol | 2.4.1.1 | - | -
rxn01007: UDP-D-glucuronate carboxy-lyase | H+ + UDPglucuronate <=> CO2 + UDP-xylose | cytosol | 4.1.1.35 | - | -
rxn01008: UDPglucuronate 4-epimerase | UDPglucuronate <=> UDPgalacturonate | cytosol | 5.1.3.6 | - | -
rxn01967: beta-D-Glucose 1-phosphate 1,6-phosphomutase | beta-D-Glucose 1-phosphate <=> beta-D-Glucose 6-phosphate | cytosol | 5.4.2.6 | - | -
rxn05899: Protein-N(pai)-phosphohistidine:sugar N(pai)-phosphotransferase | H+ + Sucrose + Protein N-pros-phosphohistidine => 6-Phosphosucrose + Protein histidine | cytosol | 2.7.1.69 | - | -
rxn02760: Sucrose 6-phosphate fructohydrolase | H2O + 6-Phosphosucrose => D-glucose-6-phosphate + D-Fructose | cytosol | 3.2.1.26 | - | -
rxn06094: Dextrin 6-alpha-D-glucanohydrolase | H2O + Starch => D-Glucose + Amylose | cytosol | 3.2.1.33 | - | -
rxn06316: Cyclomaltodextrin dextrin-hydrolase (decyclizing) | H2O + Cyclomaltodextrin => Maltodextrin | cytosol | 3.2.1.54 | - | -
rxn06403: D-Glucoside glucohydrolase | H2O + D-Glucoside => D-Glucose + ROH | cytosol | 3.2.1.21 | - | -
rxn06097: 1,4-alpha-D-Glucan maltohydrolase | Starch => 4 D-Glucose + Maltose | cytosol | 3.2.1.2 | - | -
rxn00022: alpha-D-Glucoside glucohydrolase | H2O + Maltose => 2 D-Glucose | cytosol | 3.2.1.20 | - | -
rxn01134: Maltose alpha-D-glucosylmutase | Maltose <=> TRHL | cytosol | 5.4.99.16 | - | -
rxn11965 | H+ + TRHL + Protein N-pros-phosphohistidine => Trehalose 6-phosphate + Protein histidine | cytosol | 2.7.1.69 | - | -
rxn00606: alpha,alpha-Trehalose-6-phosphate phosphoglucohydrolase | H2O + Trehalose 6-phosphate => D-Glucose + D-glucose-6-phosphate | cytosol | 3.2.1.122, 3.2.1.93 | - | -
rxn06592: Protein-N(pai)-phosphohistidine:sugar N(pai)-phosphotransferase | H+ + Maltose + Protein N-pros-phosphohistidine => maltose-6-phosphate + Protein histidine | cytosol | 2.7.1.69 | - | -